AAA024D14 (joshamilton/Hamilton_acI_2017): Cysteine and methionine metabolism
Organism: an organism or community that the file does not name
10 reactions and 7 genes.
The model file names no subsystems; reactions are grouped by the subsystem or pathway that their identifiers have in BiGG, VMH, KEGG or MetaCyc, so a group may be only a fragment of its pathway.

- O-Acetyl-L-homoserine → Acetate + Homocysteine in the cytosol. O-Acetyl-L-homoserine acetate-lyase (adding methanethiol) (EC 2.5.1.49, 4.2.99.10), encoded by AAA024D14_CDS_870.
- L-Cysteine + O-Acetyl-L-homoserine ⇌ Acetate + Cystathionine in the cytosol. O-Acetyl-L-homoserine succinate-lyase (adding cysteine) (EC 2.5.1.48), encoded by AAA024D14_CDS_1110.
- Homocysteine ⇌ L-Methionine in the cytosol. 5-Methyltetrahydrofolate:L-homocysteine S-methyltransferase (EC 2.1.1.13), encoded by AAA024D14_CDS_1480.
- ATP + L-Methionine → S-Adenosyl-L-methionine in the cytosol. ATP:L-methione S-adenosyltransferase (EC 2.5.1.6), encoded by AAA024D14_CDS_1540.
- L-Methionine + trdox ⇌ L-Methionine S-oxide + trdrd in the cytosol. L-methionine:oxidized-thioredoxin S-oxidoreductase (EC 1.8.4.13, 1.8.4.14), encoded by AAA024D14_CDS_1103.
- H2S2O3 + O-Acetyl-L-homoserine + trdrd → Acetate + Homocysteine + trdox in the cytosol. O-Acetyl-L-homoserine acetate-lyase (adding methanethiol), encoded by AAA024D14_CDS_870.
- S-Adenosyl-homocysteine ⇌ Homocysteine + Adenosine in the cytosol. S-Adenosyl-L-homocysteine hydrolase (EC 3.3.1.1), encoded by AAA024D14_CDS_1582.
- O-Acetyl-L-serine → Acetate + L-Cysteine in the cytosol. O3-Acetyl-L-serine acetate-lyase (adding hydrogen sulfide) (EC 2.5.1.47, 2.5.1.65), encoded by AAA024D14_CDS_1152.
- O-Succinyl-L-homoserine → Succinate + 2-Oxobutyrate in the cytosol. O-Succinyl-L-homoserine succinate-lyase (adding cysteine) (EC 2.5.1.48, 4.3.1.-), encoded by AAA024D14_CDS_1110.
- O-Succinyl-L-homoserine → Succinate + Homocysteine in the cytosol. O-Succinyl-L-homoserine succinate-lyase (adding cysteine) (EC 2.5.1.-, 2.5.1.48), encoded by AAA024D14_CDS_870.